Cardiolipin Biosynthesis CL(8:0/18:0/i-18:0/25:0) (SMP0319877)

Organism: Mus musculus
Category: Metabolite Pathway / Metabolic

Summary
Cardiolipin (CL) is an important component of the inner mitochondrial membrane where it constitutes about 20% of the total lipid composition. It is essential for the optimal function of numerous enzymes that are involved in mitochondrial energy metabolism (Wikipedia). Cardiolipin biosynthesis occurs mainly in the mitochondria, but there also exists an alternative synthesis route for CDP-diacylglycerol that takes place in the endoplasmic reticulum. This second route may supplement this pathway. All membrane-localized enzymes are coloured dark green in the image. First, dihydroxyacetone phosphate (or glycerone phosphate) from glycolysis is used by the cytosolic enzyme glycerol-3-phosphate dehydrogenase [NAD(+)] to synthesize sn-glycerol 3-phosphate. Second, the mitochondrial outer membrane enzyme glycerol-3-phosphate acyltransferase esterifies an acyl-group to the sn-1 position of sn-glycerol 3-phosphate to form 1-acyl-sn-glycerol 3-phosphate (lysophosphatidic acid or LPA). Third, the enzyme 1-acyl-sn-glycerol-3-phosphate acyltransferase converts LPA into phosphatidic acid (PA or 1,2-diacyl-sn-glycerol 3-phosphate) by esterifying an acyl-group to the sn-2 position of the glycerol backbone. PA is then transferred to the inner mitochondrial membrane to continue cardiolipin synthesis. Fourth, magnesium-dependent phosphatidate cytidylyltransferase catalyzes the conversion of PA into CDP-diacylglycerol. Fifth, CDP-diacylglycerol--glycerol-3-phosphate 3-phosphatidyltransferase synthesizes phosphatidylglycerophosphate (PGP). Sixth, phosphatidylglycerophosphatase and protein-tyrosine phosphatase dephosphorylates PGP to form phosphatidylglycerol (PG). Last, cardiolipin synthase catalyzes the synthesis of cardiolipin by transferring a phosphatidyl group from a second CDP-diacylglycerol to PG. It requires a divalent metal cation cofactor.

Reactions among these elements
1. Dihydroxyacetone phosphate + NADH => Glycerol 3-phosphate + NAD; catalyst: Glycerol-3-phosphate dehydrogenase [NAD(+)], cytoplasmic (Gpd1)
2. Octanoyl-CoA + Glycerol 3-phosphate => Coenzyme A + LysoPA(8:0/0:0); catalyst: Glycerol-3-phosphate acyltransferase (Gpam)
3. LysoPA(8:0/0:0) + Stearoyl-CoA => Coenzyme A + PA(8:0/18:0); catalyst: 1-Acyl-sn-glycerol-3-phosphate acyltransferase epsilon

Proteins
Glycerol-3-phosphate dehydrogenase [NAD(+)], cytoplasmic (Gpd1, P13707); Glycerol-3-phosphate dehydrogenase [NAD(+)], cytoplasmic (Gpd1, Q5DTS5); 1-Acyl-sn-glycerol-3-phosphate acyltransferase epsilon (Agpat5, Q9D1E8); 1-acyl-sn-glycerol-3-phosphate acyltransferase epsilon (Agpat5, Q8CGN6); Phosphatidate cytidylyltransferase 2 (Cds2, Q99L43); Phosphatidate cytidylyltransferase 2 (Cds2, Q6NSU1); CDP-diacylglycerol--glycerol-3-phosphate 3-phosphatidyltransferase, mitochondrial (Pgs1, Q8BHF7); CDP-diacylglycerol--glycerol-3-phosphate 3-phosphatidyltransferase, mitochondrial (Pgs1, Q8R4R7); Phosphatidylglycerophosphatase and protein-tyrosine phosphatase 1 (Ptpmt1, Q66GT5); Phosphatidylglycerophosphatase and protein-tyrosine phosphatase 1 (Ptpmt1, Q9D622); Glycerol-3-phosphate acyltransferase; Cardiolipin synthase

Genes in the diagram
Gpam, Crls1

Metabolites
Coenzyme A; Cytidine monophosphate; Cytidine triphosphate; Dihydroxyacetone phosphate; Glycerol 3-phosphate; Hydrogen Ion; LysoPA(8:0/0:0); NAD; NADH; Octanoyl-CoA; PA(8:0/18:0); PG(16:0/16:0); Phosphate; Pyrophosphate; Stearoyl-CoA; Water

References
PMID 3027100, PMID 3755721, PMID 3015943, PMID 1721057, PMID 16682971, PMID 16141072